Inositol phosphate metabolism - Brucella suis bv. 2 Bs364CITA
KEGG pathway bsuc00562
Organism: Brucella suis bv. 2 Bs364CITA (Prokaryotes > Bacteria > Alphaproteobacteria > Brucella)
Derived from the reference map by orthology, which does not show that the pathway is active here.
Class: Metabolism > Carbohydrate metabolism

Reactions:
* 1D-myo-Inositol 3-phosphate => myo-Inositol. 1D-myo-Inositol 3-phosphate + H2O <=> myo-Inositol + Orthophosphate (R01187, EC 3.1.3.25). Catalysed by myo-inositol-1(or 4)-monophosphatase: BSSP2_II1157, BSSP2_II0178, BSSP2_II0671.
* Inositol 1-phosphate => myo-Inositol. Inositol 1-phosphate + H2O <=> myo-Inositol + Orthophosphate (R01185, EC 3.1.3.25). Catalysed by myo-inositol-1(or 4)-monophosphatase: BSSP2_II1157, BSSP2_II0178, BSSP2_II0671.
* myo-Inositol <=> 2,4,6/3,5-Pentahydroxycyclohexanone. myo-Inositol + NAD+ <=> 2,4,6/3,5-Pentahydroxycyclohexanone + NADH + H+ (R01183, EC 1.1.1.18). Catalysed by myo-inositol 2-dehydrogenase / D-chiro-inositol 1-dehydrogenase: BSSP2_II0661.
* 2,4,6/3,5-Pentahydroxycyclohexanone <=> 3D-3,5/4-Trihydroxycyclohexane-1,2-dione. 2,4,6/3,5-Pentahydroxycyclohexanone <=> 3D-3,5/4-Trihydroxycyclohexane-1,2-dione + H2O (R02782, EC 4.2.1.44). Catalysed by inosose dehydratase: BSSP2_II0669.
* 3D-3,5/4-Trihydroxycyclohexane-1,2-dione => 5-Deoxy-D-glucuronate. 3D-3,5/4-Trihydroxycyclohexane-1,2-dione + H2O <=> 5-Deoxy-D-glucuronate (R08603, EC 3.7.1.22). Catalysed by 3D-(3,5/4)-trihydroxycyclohexane-1,2-dione acylhydrolase (decyclizing): BSSP2_II0667.
* 5-Deoxy-D-glucuronate <=> 2-Deoxy-5-keto-D-gluconic acid (R08503, EC 5.3.1.30). Catalysed by 5-deoxy-glucuronate isomerase: BSSP2_II0670.
* 2-Deoxy-5-keto-D-gluconic acid => 2-Deoxy-5-keto-D-gluconic acid 6-phosphate. 2-Deoxy-5-keto-D-gluconic acid + ATP <=> 2-Deoxy-5-keto-D-gluconic acid 6-phosphate + ADP (R05661, EC 2.7.1.92). Catalysed by 5-dehydro-2-deoxygluconokinase: BSSP2_II0665.
* 3-Oxopropanoate => Acetyl-CoA. 3-Oxopropanoate + CoA + NAD+ <=> Acetyl-CoA + CO2 + NADH + H+ (R00705, EC 1.2.1.18, 1.2.1.27). Catalysed by malonate-semialdehyde dehydrogenase (acetylating) / methylmalonate-semialdehyde dehydrogenase: BSSP2_II1273.
* 3-Oxopropanoate => Acetyl-CoA. 3-Oxopropanoate + CoA + NADP+ <=> Acetyl-CoA + CO2 + NADPH + H+ (R00706, EC 1.2.1.18). Catalysed by malonate-semialdehyde dehydrogenase (acetylating) / methylmalonate-semialdehyde dehydrogenase: BSSP2_II1273.
* Glycerone phosphate => D-Glyceraldehyde 3-phosphate. D-Glyceraldehyde 3-phosphate <=> Glycerone phosphate (R01015, EC 5.3.1.1). Catalysed by triosephosphate isomerase (TIM): tpiA (BSSP2_I1157).
* myo-Inositol 4-phosphate => myo-Inositol. myo-Inositol 4-phosphate + H2O <=> myo-Inositol + Orthophosphate (R01186, EC 3.1.3.25). Catalysed by myo-inositol-1(or 4)-monophosphatase: BSSP2_II1157, BSSP2_II0178, BSSP2_II0671.
* 1D-chiro-Inositol <=> 1-Keto-D-chiro-inositol. 1D-chiro-Inositol + NAD+ <=> 1-Keto-D-chiro-inositol + NADH + H+ (R09951, EC 1.1.1.369). Catalysed by myo-inositol 2-dehydrogenase / D-chiro-inositol 1-dehydrogenase: BSSP2_II0661.
